Cardiolipin Biosynthesis CL(10:0/20:0/22:0/i-24:0) (SMP0178997)

Organism: Homo sapiens
Category: Metabolic

Summary:
Cardiolipin (CL) is an important component of the inner mitochondrial membrane where it constitutes about 20% of the total lipid composition. It is essential for the optimal function of numerous enzymes that are involved in mitochondrial energy metabolism (Wikipedia). Cardiolipin biosynthesis occurs mainly in the mitochondria, but there also exists an alternative synthesis route for CDP-diacylglycerol that takes place in the endoplasmic reticulum. This second route may supplement this pathway. All membrane-localized enzymes are coloured dark green in the image. First, dihydroxyacetone phosphate (or glycerone phosphate) from glycolysis is used by the cytosolic enzyme glycerol-3-phosphate dehydrogenase [NAD(+)] to synthesize sn-glycerol 3-phosphate. Second, the mitochondrial outer membrane enzyme glycerol-3-phosphate acyltransferase esterifies an acyl-group to the sn-1 position of sn-glycerol 3-phosphate to form 1-acyl-sn-glycerol 3-phosphate (lysophosphatidic acid or LPA). Third, the enzyme 1-acyl-sn-glycerol-3-phosphate acyltransferase converts LPA into phosphatidic acid (PA or 1,2-diacyl-sn-glycerol 3-phosphate) by esterifying an acyl-group to the sn-2 position of the glycerol backbone. PA is then transferred to the inner mitochondrial membrane to continue cardiolipin synthesis. Fourth, magnesium-dependent phosphatidate cytidylyltransferase catalyzes the conversion of PA into CDP-diacylglycerol. Fifth, CDP-diacylglycerol--glycerol-3-phosphate 3-phosphatidyltransferase synthesizes phosphatidylglycerophosphate (PGP). Sixth, phosphatidylglycerophosphatase and protein-tyrosine phosphatase dephosphorylates PGP to form phosphatidylglycerol (PG). Last, cardiolipin synthase catalyzes the synthesis of cardiolipin by transferring a phosphatidyl group from a second CDP-diacylglycerol to PG. It requires a divalent metal cation cofactor.

References:
PMID 16678169, PMID 21173190, PMID 22409430, PMID 16460752, PMID 24549054, PMID 7772607, PMID 14702039, PMID 17974005